Pathway: Biosynthesis of secondary metabolites - Subtercola sp. PAMC28395 (part 1 of 2)
KEGG pathway subt01110
Organism: Subtercola sp. PAMC28395 (Prokaryotes > Bacteria > Actinomycetota > Subtercola)
Projected from a reference pathway through KEGG orthologs, so not all of it need apply to this organism.
Class: Pathway map

## Valine/isoleucine biosynthesis, pyruvate => valine / 2-oxobutanoate => isoleucine (module M00019, complete in this genome)
1) Pyruvate <=> (S)-2-Acetolactate. (S)-2-Acetolactate + CO2 <=> 2 Pyruvate (R00226, EC 2.2.1.6). Catalysed by acetolactate synthase I/II/III large subunit: KPL76_07000; acetolactate synthase I/III small subunit: ilvN (KPL76_07005).
2) (S)-2-Acetolactate <=> 3-Hydroxy-3-methyl-2-oxobutanoic acid (R05071, EC 1.1.1.86). Catalysed by ketol-acid reductoisomerase: ilvC (KPL76_07010).
3) 3-Hydroxy-3-methyl-2-oxobutanoic acid <=> (R)-2,3-Dihydroxy-3-methylbutanoate. (R)-2,3-Dihydroxy-3-methylbutanoate + NADP+ <=> 3-Hydroxy-3-methyl-2-oxobutanoic acid + NADPH + H+ (R04440, EC 1.1.1.86). Catalysed by ketol-acid reductoisomerase: ilvC.
* Alternative to steps 2-3: (S)-2-Acetolactate => (R)-2,3-Dihydroxy-3-methylbutanoate. (R)-2,3-Dihydroxy-3-methylbutanoate + NADP+ <=> (S)-2-Acetolactate + NADPH + H+ (R04439, EC 1.1.1.86). Catalysed by ketol-acid reductoisomerase: ilvC.
4) (R)-2,3-Dihydroxy-3-methylbutanoate <=> 3-Methyl-2-oxobutanoic acid. (R)-2,3-Dihydroxy-3-methylbutanoate <=> 3-Methyl-2-oxobutanoic acid + H2O (R04441, EC 4.2.1.9). Catalysed by dihydroxy-acid dehydratase: ilvD (KPL76_06995).
5) 3-Methyl-2-oxobutanoic acid <=> L-Valine. L-Valine + 2-Oxoglutarate <=> 3-Methyl-2-oxobutanoic acid + L-Glutamate (R01214, EC 2.6.1.42). Catalysed by branched-chain amino acid aminotransferase: KPL76_07050.
6) New starting compound: 2-Oxobutanoate <=> (S)-2-Aceto-2-hydroxybutanoate. Pyruvate + 2-Oxobutanoate <=> (S)-2-Aceto-2-hydroxybutanoate + CO2 (R08648, EC 2.2.1.6). Catalysed by acetolactate synthase I/II/III large subunit: KPL76_07000; acetolactate synthase I/III small subunit: ilvN.
7) (S)-2-Aceto-2-hydroxybutanoate <=> (R)-3-Hydroxy-3-methyl-2-oxopentanoate (R05069, EC 1.1.1.86). Catalysed by ketol-acid reductoisomerase: ilvC.
8) (R)-3-Hydroxy-3-methyl-2-oxopentanoate <=> (R)-2,3-Dihydroxy-3-methylpentanoate. (R)-2,3-Dihydroxy-3-methylpentanoate + NADP+ <=> (R)-3-Hydroxy-3-methyl-2-oxopentanoate + NADPH + H+ (R05068, EC 1.1.1.86). Catalysed by ketol-acid reductoisomerase: ilvC.
9) (R)-2,3-Dihydroxy-3-methylpentanoate <=> (S)-3-Methyl-2-oxopentanoic acid. (R)-2,3-Dihydroxy-3-methylpentanoate <=> (S)-3-Methyl-2-oxopentanoic acid + H2O (R05070, EC 4.2.1.9). Catalysed by dihydroxy-acid dehydratase: ilvD.
10) (S)-3-Methyl-2-oxopentanoic acid <=> L-Isoleucine. L-Isoleucine + 2-Oxoglutarate <=> (S)-3-Methyl-2-oxopentanoic acid + L-Glutamate (R02199, EC 2.6.1.42). Catalysed by branched-chain amino acid aminotransferase: KPL76_07050.

## Histidine biosynthesis, PRPP => histidine (module M00026, complete in this genome)
1) 5-Phospho-alpha-D-ribose 1-diphosphate <=> 1-(5-Phospho-D-ribosyl)-ATP. 1-(5-Phospho-D-ribosyl)-ATP + Diphosphate <=> ATP + 5-Phospho-alpha-D-ribose 1-diphosphate (R01071, EC 2.4.2.17). Catalysed by ATP phosphoribosyltransferase: KPL76_11410.
2) 1-(5-Phospho-D-ribosyl)-ATP <=> Phosphoribosyl-AMP. 1-(5-Phospho-D-ribosyl)-ATP + H2O <=> Phosphoribosyl-AMP + Diphosphate (R04035, EC 3.6.1.31). Catalysed by phosphoribosyl-ATP pyrophosphohydrolase: KPL76_11415.
3) Phosphoribosyl-AMP <=> 5-(5-Phospho-D-ribosylaminoformimino)-1-(5-phosphoribosyl)-imidazole-4-carboxamide. Phosphoribosyl-AMP + H2O <=> 5-(5-Phospho-D-ribosylaminoformimino)-1-(5-phosphoribosyl)-imidazole-4-carboxamide (R04037, EC 3.5.4.19). Catalysed by phosphoribosyl-AMP cyclohydrolase: hisI (KPL76_11400).
4) 5-(5-Phospho-D-ribosylaminoformimino)-1-(5-phosphoribosyl)-imidazole-4-carboxamide <=> N-(5'-Phospho-D-1'-ribulosylformimino)-5-amino-1-(5''-phospho-D-ribosyl)-4-imidazolecarboxamide (R04640, EC 5.3.1.16). Catalysed by phosphoribosyl isomerase A: priA (KPL76_09825).
5) N-(5'-Phospho-D-1'-ribulosylformimino)-5-amino-1-(5''-phospho-D-ribosyl)-4-imidazolecarboxamide <=> D-erythro-1-(Imidazol-4-yl)glycerol 3-phosphate. N-(5'-Phospho-D-1'-ribulosylformimino)-5-amino-1-(5''-phospho-D-ribosyl)-4-imidazolecarboxamide + L-Glutamine <=> D-erythro-1-(Imidazol-4-yl)glycerol 3-phosphate + 1-(5'-Phosphoribosyl)-5-amino-4-imidazolecarboxamide + L-Glutamate (R04558, EC 4.3.2.10). Catalysed by imidazole glycerol-phosphate synthase subunit HisF: hisF (KPL76_11405); imidazole glycerol-phosphate synthase subunit HisH: hisH (KPL76_09820).
6) D-erythro-1-(Imidazol-4-yl)glycerol 3-phosphate <=> 3-(Imidazol-4-yl)-2-oxopropyl phosphate. D-erythro-1-(Imidazol-4-yl)glycerol 3-phosphate <=> 3-(Imidazol-4-yl)-2-oxopropyl phosphate + H2O (R03457, EC 4.2.1.19). Catalysed by imidazoleglycerol-phosphate dehydratase: hisB (KPL76_09815).
7) 3-(Imidazol-4-yl)-2-oxopropyl phosphate <=> L-Histidinol phosphate. L-Histidinol phosphate + 2-Oxoglutarate <=> 3-(Imidazol-4-yl)-2-oxopropyl phosphate + L-Glutamate (R03243, EC 2.6.1.9). Catalysed by histidinol-phosphate aminotransferase: KPL76_04445, KPL76_09810.
8) L-Histidinol phosphate <=> L-Histidinol. L-Histidinol phosphate + H2O <=> L-Histidinol + Orthophosphate (R03013, EC 3.1.3.15). Catalysed by histidinol-phosphatase: KPL76_13105.
9) L-Histidinol <=> L-Histidinal. L-Histidinol + NAD+ <=> L-Histidinal + NADH + H+ (R03012, EC 1.1.1.23). Catalysed by histidinol dehydrogenase: hisD (KPL76_10580).
10) L-Histidinal <=> L-Histidine. L-Histidinal + H2O + NAD+ <=> L-Histidine + NADH + H+ (R01163, EC 1.1.1.23). Catalysed by histidinol dehydrogenase: hisD.

## Riboflavin biosynthesis, plants and bacteria, GTP => riboflavin/FMN/FAD (module M00125, complete in this genome)
1) GTP <=> 2,5-Diamino-6-(5-phospho-D-ribosylamino)pyrimidin-4(3H)-one. GTP + 4 H2O <=> Formate + 2,5-Diamino-6-(5-phospho-D-ribosylamino)pyrimidin-4(3H)-one + 2 Orthophosphate (R00425, EC 3.5.4.25). Catalysed by 3,4-dihydroxy 2-butanone 4-phosphate synthase / GTP cyclohydrolase II: ribA (KPL76_06405).
2) 2,5-Diamino-6-(5-phospho-D-ribosylamino)pyrimidin-4(3H)-one <=> 5-Amino-6-(5'-phosphoribosylamino)uracil. 2,5-Diamino-6-(5-phospho-D-ribosylamino)pyrimidin-4(3H)-one + H2O <=> 5-Amino-6-(5'-phosphoribosylamino)uracil + Ammonia (R03459, EC 3.5.4.26). Catalysed by diaminohydroxyphosphoribosylaminopyrimidine deaminase / 5-amino-6-(5-phosphoribosylamino)uracil reductase: ribD (KPL76_06415).
3) 5-Amino-6-(5'-phosphoribosylamino)uracil <=> 5-Amino-6-(5'-phospho-D-ribitylamino)uracil. 5-Amino-6-(5'-phospho-D-ribitylamino)uracil + NADP+ <=> 5-Amino-6-(5'-phosphoribosylamino)uracil + NADPH + H+ (R03458, EC 1.1.1.193). Catalysed by diaminohydroxyphosphoribosylaminopyrimidine deaminase / 5-amino-6-(5-phosphoribosylamino)uracil reductase: ribD.
4) 5-Amino-6-(5'-phospho-D-ribitylamino)uracil <=> 5-Amino-6-(1-D-ribitylamino)uracil. 5-Amino-6-(5'-phospho-D-ribitylamino)uracil + H2O <=> 5-Amino-6-(1-D-ribitylamino)uracil + Orthophosphate (R07280, EC 3.1.3.104). Catalysed by 5-amino-6-(5-phospho-D-ribitylamino)uracil phosphatase: KPL76_03995.
5) New starting compound: D-Ribulose 5-phosphate <=> L-3,4-Dihydroxybutan-2-one 4-phosphate. D-Ribulose 5-phosphate <=> L-3,4-Dihydroxybutan-2-one 4-phosphate + Formate (R07281, EC 4.1.99.12). Catalysed by 3,4-dihydroxy 2-butanone 4-phosphate synthase / GTP cyclohydrolase II: ribA.
6) 5-Amino-6-(1-D-ribitylamino)uracil + L-3,4-Dihydroxybutan-2-one 4-phosphate <=> 6,7-Dimethyl-8-(D-ribityl)lumazine. 5-Amino-6-(1-D-ribitylamino)uracil + L-3,4-Dihydroxybutan-2-one 4-phosphate <=> 6,7-Dimethyl-8-(D-ribityl)lumazine + 2 H2O + Orthophosphate (R04457, EC 2.5.1.78). Catalysed by 6,7-dimethyl-8-ribityllumazine synthase: ribH (KPL76_06400).
7) 6,7-Dimethyl-8-(D-ribityl)lumazine <=> Riboflavin. 2 6,7-Dimethyl-8-(D-ribityl)lumazine <=> Riboflavin + 5-Amino-6-(1-D-ribitylamino)uracil (R00066, EC 2.5.1.9). Catalysed by riboflavin synthase: KPL76_06410.
8) Riboflavin <=> FMN. ATP + Riboflavin <=> ADP + FMN (R00549, EC 2.7.1.26). Catalysed by riboflavin kinase / FMN adenylyltransferase: KPL76_12470.
9) FMN <=> FAD. ATP + FMN <=> Diphosphate + FAD (R00161, EC 2.7.7.2). Catalysed by riboflavin kinase / FMN adenylyltransferase: KPL76_12470.

## C5 isoprenoid biosynthesis, non-mevalonate pathway (module M00096, complete in this genome)
1) D-Glyceraldehyde 3-phosphate + Pyruvate <=> 1-Deoxy-D-xylulose 5-phosphate. Pyruvate + D-Glyceraldehyde 3-phosphate <=> 1-Deoxy-D-xylulose 5-phosphate + CO2 (R05636, EC 2.2.1.7). Catalysed by 1-deoxy-D-xylulose-5-phosphate synthase: dxs (KPL76_11850).
2) 1-Deoxy-D-xylulose 5-phosphate <=> 2-C-Methyl-D-erythritol 4-phosphate. 2-C-Methyl-D-erythritol 4-phosphate + NADP+ <=> 1-Deoxy-D-xylulose 5-phosphate + NADPH + H+ (R05688, EC 1.1.1.267). Catalysed by 1-deoxy-D-xylulose-5-phosphate reductoisomerase: KPL76_12590.
3) 2-C-Methyl-D-erythritol 4-phosphate <=> 4-(Cytidine 5'-diphospho)-2-C-methyl-D-erythritol. 2-C-Methyl-D-erythritol 4-phosphate + CTP <=> 4-(Cytidine 5'-diphospho)-2-C-methyl-D-erythritol + Diphosphate (R05633, EC 2.7.7.60). Catalysed by 2-C-methyl-D-erythritol 4-phosphate cytidylyltransferase / 2-C-methyl-D-erythritol 2,4-cyclodiphosphate synthase: ispD (KPL76_00285).
4) 4-(Cytidine 5'-diphospho)-2-C-methyl-D-erythritol <=> 2-Phospho-4-(cytidine 5'-diphospho)-2-C-methyl-D-erythritol. 4-(Cytidine 5'-diphospho)-2-C-methyl-D-erythritol + ATP <=> 2-Phospho-4-(cytidine 5'-diphospho)-2-C-methyl-D-erythritol + ADP (R05634, EC 2.7.1.148). Catalysed by 4-diphosphocytidyl-2-C-methyl-D-erythritol kinase: KPL76_14200.
5) 2-Phospho-4-(cytidine 5'-diphospho)-2-C-methyl-D-erythritol <=> 2-C-Methyl-D-erythritol 2,4-cyclodiphosphate. 2-Phospho-4-(cytidine 5'-diphospho)-2-C-methyl-D-erythritol <=> 2-C-Methyl-D-erythritol 2,4-cyclodiphosphate + CMP (R05637, EC 4.6.1.12). Catalysed by 2-C-methyl-D-erythritol 4-phosphate cytidylyltransferase / 2-C-methyl-D-erythritol 2,4-cyclodiphosphate synthase: ispD.
6) 2-C-Methyl-D-erythritol 2,4-cyclodiphosphate <=> 1-Hydroxy-2-methyl-2-butenyl 4-diphosphate. 2-C-Methyl-D-erythritol 2,4-cyclodiphosphate + 2 Reduced ferredoxin <=> 1-Hydroxy-2-methyl-2-butenyl 4-diphosphate + H2O + 2 Oxidized ferredoxin (R08689, EC 1.17.7.1). Catalysed by (E)-4-hydroxy-3-methylbut-2-enyl-diphosphate synthase: ispG (KPL76_12565). Alternatively: 1-Hydroxy-2-methyl-2-butenyl 4-diphosphate + H2O + Oxidized flavodoxin <=> 2-C-Methyl-D-erythritol 2,4-cyclodiphosphate + Reduced flavodoxin (R10859, EC 1.17.7.3). Catalysed by (E)-4-hydroxy-3-methylbut-2-enyl-diphosphate synthase: ispG.
7) 1-Hydroxy-2-methyl-2-butenyl 4-diphosphate <=> Isopentenyl diphosphate. 1-Hydroxy-2-methyl-2-butenyl 4-diphosphate + 2 Reduced ferredoxin + 2 H+ <=> Isopentenyl diphosphate + 2 Oxidized ferredoxin + H2O (R05884, EC 1.17.7.4). Catalysed by 4-hydroxy-3-methylbut-2-en-1-yl diphosphate reductase: KPL76_13755.
8) Isopentenyl diphosphate <=> Dimethylallyl diphosphate (R01123, EC 5.3.3.2). Catalysed by isopentenyl-diphosphate Delta-isomerase: idi (KPL76_05040).

## Threonine biosynthesis, aspartate => homoserine => threonine (module M00018, complete in this genome)
1) L-Aspartate <=> 4-Phospho-L-aspartate. ATP + L-Aspartate <=> ADP + 4-Phospho-L-aspartate (R00480, EC 2.7.2.4). Catalysed by aspartate kinase: KPL76_05695.
2) 4-Phospho-L-aspartate <=> L-Aspartate 4-semialdehyde. L-Aspartate 4-semialdehyde + Orthophosphate + NADP+ <=> 4-Phospho-L-aspartate + NADPH + H+ (R02291, EC 1.2.1.11). Catalysed by aspartate-semialdehyde dehydrogenase: KPL76_05705.
3) L-Aspartate 4-semialdehyde <=> L-Homoserine. L-Homoserine + NAD+ <=> L-Aspartate 4-semialdehyde + NADH + H+ (R01773, EC 1.1.1.3). Catalysed by homoserine dehydrogenase: KPL76_12775. Alternatively: L-Homoserine + NADP+ <=> L-Aspartate 4-semialdehyde + NADPH + H+ (R01775, EC 1.1.1.3). Catalysed by homoserine dehydrogenase: KPL76_12775.
4) L-Homoserine <=> O-Phospho-L-homoserine. ATP + L-Homoserine <=> ADP + O-Phospho-L-homoserine (R01771, EC 2.7.1.39). Catalysed by homoserine kinase: KPL76_12765.
5) O-Phospho-L-homoserine <=> L-Threonine. O-Phospho-L-homoserine + H2O <=> L-Threonine + Orthophosphate (R01466, EC 4.2.3.1). Catalysed by threonine synthase: KPL76_12770.

## Ornithine-ammonia cycle (module M00978, complete in this genome)
1) Ammonia <=> L-Glutamine. ATP + L-Glutamate + Ammonia <=> ADP + Orthophosphate + L-Glutamine (R00253, EC 6.3.1.2). Catalysed by glutamine synthetase: KPL76_11975, glnA (KPL76_11980), KPL76_11995.
2) L-Glutamine <=> Carbamoyl phosphate. 2 ATP + L-Glutamine + HCO3- + H2O <=> 2 ADP + Orthophosphate + L-Glutamate + Carbamoyl phosphate (R00575, EC 6.3.5.5). Catalysed by carbamoyl-phosphate synthase large subunit: carB (KPL76_11465); carbamoyl-phosphate synthase small subunit: carA (KPL76_11470).
3) Carbamoyl phosphate <=> L-Citrulline. Carbamoyl phosphate + L-Ornithine <=> Orthophosphate + L-Citrulline (R01398, EC 2.1.3.3). Catalysed by ornithine carbamoyltransferase: argF (KPL76_09895).
4) L-Citrulline <=> N-(L-Arginino)succinate. ATP + L-Citrulline + L-Aspartate <=> AMP + Diphosphate + N-(L-Arginino)succinate (R01954, EC 6.3.4.5). Catalysed by argininosuccinate synthase: KPL76_09900.
5) N-(L-Arginino)succinate <=> L-Arginine. N-(L-Arginino)succinate <=> Fumarate + L-Arginine (R01086, EC 4.3.2.1). Catalysed by argininosuccinate lyase: argH (KPL76_09905).
6) L-Arginine <=> CO2 + Ammonia. L-Arginine + 2 H2O <=> L-Ornithine + CO2 + 2 Ammonia (R13308, EC 3.5.3.27). Catalysed by arginine dihydrolase: KPL76_04125.

## Leucine biosynthesis, 2-oxoisovalerate => 2-oxoisocaproate (module M00432, complete in this genome)
1) 3-Methyl-2-oxobutanoic acid + Acetyl-CoA <=> alpha-Isopropylmalate. alpha-Isopropylmalate + CoA <=> Acetyl-CoA + 3-Methyl-2-oxobutanoic acid + H2O (R01213, EC 2.3.3.13). Catalysed by 2-isopropylmalate synthase: leuA (KPL76_12235).
2) alpha-Isopropylmalate <=> (2R,3S)-3-Isopropylmalate. alpha-Isopropylmalate <=> 2-Isopropylmaleate + H2O (R03968, EC 4.2.1.33). Catalysed by 3-isopropylmalate/(R)-2-methylmalate dehydratase large subunit: leuC (KPL76_07955); 3-isopropylmalate/(R)-2-methylmalate dehydratase small subunit: leuD (KPL76_07960). Then: (2R,3S)-3-Isopropylmalate <=> 2-Isopropylmaleate + H2O (R04001, EC 4.2.1.33). Catalysed by 3-isopropylmalate/(R)-2-methylmalate dehydratase large subunit: leuC; 3-isopropylmalate/(R)-2-methylmalate dehydratase small subunit: leuD.
3) (2R,3S)-3-Isopropylmalate => 4-Methyl-2-oxopentanoate. (2R,3S)-3-Isopropylmalate + NAD+ <=> (2S)-2-Isopropyl-3-oxosuccinate + NADH + H+ (R04426, EC 1.1.1.85). Catalysed by 3-isopropylmalate dehydrogenase: KPL76_07045. Then: 4-Methyl-2-oxopentanoate + CO2 <=> (2S)-2-Isopropyl-3-oxosuccinate (R01652). Non-enzymatic.

## dTDP-L-Rha biosynthesis, Glc-1P => dTDP-L-Rha (module M00793, complete in this genome)
1) D-Glucose 1-phosphate <=> dTDP-glucose. dTTP + D-Glucose 1-phosphate <=> Diphosphate + dTDP-glucose (R02328, EC 2.7.7.24). Catalysed by glucose-1-phosphate thymidylyltransferase: rfbA (KPL76_05885).
2) dTDP-glucose <=> dTDP-4-oxo-6-deoxy-D-glucose. dTDP-glucose <=> dTDP-4-oxo-6-deoxy-D-glucose + H2O (R06513, EC 4.2.1.46). Catalysed by dTDP-glucose 4,6-dehydratase: rfbB (KPL76_05890), KPL76_06670.
3) dTDP-4-oxo-6-deoxy-D-glucose <=> dTDP-4-dehydro-beta-L-rhamnose (R06514, EC 5.1.3.13). Catalysed by dTDP-4-dehydrorhamnose 3,5-epimerase/reductase: KPL76_05895.
4) dTDP-4-dehydro-beta-L-rhamnose <=> dTDP-L-rhamnose. dTDP-L-rhamnose + NADP+ <=> dTDP-4-dehydro-beta-L-rhamnose + NADPH + H+ (R02777, EC 1.1.1.133). Catalysed by dTDP-4-dehydrorhamnose 3,5-epimerase/reductase: KPL76_05895.

## C10-C20 isoprenoid biosynthesis, bacteria (module M00364, complete in this genome)
1) Dimethylallyl diphosphate + Isopentenyl diphosphate <=> Geranyl diphosphate. Dimethylallyl diphosphate + Isopentenyl diphosphate <=> Diphosphate + Geranyl diphosphate (R01658, EC 2.5.1.1). Catalysed by geranylgeranyl diphosphate synthase, type I: KPL76_10470; geranylgeranyl diphosphate synthase, type II: KPL76_05045.
2) Geranyl diphosphate + Isopentenyl diphosphate <=> trans,trans-Farnesyl diphosphate. Geranyl diphosphate + Isopentenyl diphosphate <=> Diphosphate + trans,trans-Farnesyl diphosphate (R02003, EC 2.5.1.10). Catalysed by geranylgeranyl diphosphate synthase, type I: KPL76_10470; geranylgeranyl diphosphate synthase, type II: KPL76_05045.
3) trans,trans-Farnesyl diphosphate + Isopentenyl diphosphate <=> Geranylgeranyl diphosphate. trans,trans-Farnesyl diphosphate + Isopentenyl diphosphate <=> Diphosphate + Geranylgeranyl diphosphate (R02061, EC 2.5.1.29). Catalysed by geranylgeranyl diphosphate synthase, type I: KPL76_10470; geranylgeranyl diphosphate synthase, type II: KPL76_05045.

## Heme biosynthesis, plants and bacteria, glutamate => heme (module M00121, partly present)
1) L-Glutamate <=> L-Glutamyl-tRNA(Glu). tRNA(Glu) + L-Glutamate + ATP <=> L-Glutamyl-tRNA(Glu) + Diphosphate + AMP (R05578, EC 6.1.1.17). Catalysed by glutamyl-tRNA synthetase: KPL76_07085.
2) L-Glutamyl-tRNA(Glu) <=> (S)-4-Amino-5-oxopentanoate. L-Glutamyl-tRNA(Glu) + NADPH + H+ <=> (S)-4-Amino-5-oxopentanoate + tRNA(Glu) + NADP+ (R04109, EC 1.2.1.70). Catalysed by glutamyl-tRNA reductase: KPL76_04785.
3) (S)-4-Amino-5-oxopentanoate <=> 5-Aminolevulinate. 5-Aminolevulinate <=> (S)-4-Amino-5-oxopentanoate (R02272, EC 5.4.3.8). Catalysed by glutamate-1-semialdehyde 2,1-aminomutase: KPL76_04155, KPL76_04840.
4) 5-Aminolevulinate <=> Porphobilinogen. 2 5-Aminolevulinate <=> Porphobilinogen + 2 H2O (R00036, EC 4.2.1.24). Catalysed by porphobilinogen synthase: hemB (KPL76_04835).
5) Porphobilinogen <=> Hydroxymethylbilane. 4 Porphobilinogen + H2O <=> Hydroxymethylbilane + 4 Ammonia (R00084, EC 2.5.1.61). Catalysed by hydroxymethylbilane synthase: hemC (KPL76_04825).
6) Hydroxymethylbilane <=> Uroporphyrinogen III. Hydroxymethylbilane <=> Uroporphyrinogen III + H2O (R03165, EC 4.2.1.75). Catalysed by uroporphyrinogen-III synthase: KPL76_04830.
7) Uroporphyrinogen III <=> Coproporphyrinogen III. Uroporphyrinogen III <=> Coproporphyrinogen III + 4 CO2 (R03197, EC 4.1.1.37). Catalysed by uroporphyrinogen decarboxylase: hemE (KPL76_04790).
8) Coproporphyrinogen III <=> Protoporphyrinogen IX. Reaction R03220 or R06895. No gene is listed for this step.
9) Protoporphyrinogen IX <=> Protoporphyrin. Protoporphyrinogen IX + 3 Oxygen <=> Protoporphyrin + 3 Hydrogen peroxide (R03222, EC 1.3.3.4). Catalysed by protoporphyrinogen/coproporphyrinogen III oxidase: KPL76_04795.
10) Protoporphyrin <=> Heme. Protoporphyrin + Fe2+ <=> Heme + 2 H+ (R00310, EC 4.98.1.1). Catalysed by protoporphyrin/coproporphyrin ferrochelatase: KPL76_04820.

## Lysine biosynthesis, DAP aminotransferase pathway, aspartate => lysine (module M00527, partly present)
1) L-Aspartate <=> 4-Phospho-L-aspartate. Reaction R00480 (KPL76_05695), as in step 1 of module M00018.
2) 4-Phospho-L-aspartate <=> L-Aspartate 4-semialdehyde. Reaction R02291 (KPL76_05705), as in step 2 of module M00018.
3) L-Aspartate 4-semialdehyde <=> (2S,4S)-4-Hydroxy-2,3,4,5-tetrahydrodipicolinate. L-Aspartate 4-semialdehyde + Pyruvate <=> (2S,4S)-4-Hydroxy-2,3,4,5-tetrahydrodipicolinate + H2O (R10147, EC 4.3.3.7). Catalysed by 4-hydroxy-tetrahydrodipicolinate synthase: KPL76_04995, dapA (KPL76_09730).
4) (2S,4S)-4-Hydroxy-2,3,4,5-tetrahydrodipicolinate <=> 2,3,4,5-Tetrahydrodipicolinate. 2,3,4,5-Tetrahydrodipicolinate + NAD+ + H2O <=> (2S,4S)-4-Hydroxy-2,3,4,5-tetrahydrodipicolinate + NADH + H+ (R04198, EC 1.17.1.8). Catalysed by 4-hydroxy-tetrahydrodipicolinate reductase: dapB (KPL76_12270). Alternatively: 2,3,4,5-Tetrahydrodipicolinate + NADP+ + H2O <=> (2S,4S)-4-Hydroxy-2,3,4,5-tetrahydrodipicolinate + NADPH + H+ (R04199, EC 1.17.1.8). Catalysed by 4-hydroxy-tetrahydrodipicolinate reductase: dapB.
5) 2,3,4,5-Tetrahydrodipicolinate <=> LL-2,6-Diaminoheptanedioate. Reaction R07613. No gene is listed for this step.
6) LL-2,6-Diaminoheptanedioate <=> meso-2,6-Diaminoheptanedioate (R02735, EC 5.1.1.7). Catalysed by diaminopimelate epimerase: dapF (KPL76_09785).
7) meso-2,6-Diaminoheptanedioate <=> L-Lysine. meso-2,6-Diaminoheptanedioate <=> L-Lysine + CO2 (R00451, EC 4.1.1.20). Catalysed by diaminopimelate decarboxylase: KPL76_12780.

## Menaquinone biosynthesis, chorismate (+ polyprenyl-PP) => menaquinol (module M00116, partly present)
1) Chorismate <=> Isochorismate (R01717, EC 5.4.4.2). Catalysed by menaquinone-specific isochorismate synthase: KPL76_02645.
2) Isochorismate <=> 2-Succinyl-5-enolpyruvyl-6-hydroxy-3-cyclohexene-1-carboxylate. Isochorismate + 2-Oxoglutarate <=> 2-Succinyl-5-enolpyruvyl-6-hydroxy-3-cyclohexene-1-carboxylate + CO2 (R08165, EC 2.2.1.9). Catalysed by 2-succinyl-5-enolpyruvyl-6-hydroxy-3-cyclohexene-1-carboxylate synthase: menD (KPL76_02650).
3) 2-Succinyl-5-enolpyruvyl-6-hydroxy-3-cyclohexene-1-carboxylate <=> (1R,6R)-6-Hydroxy-2-succinylcyclohexa-2,4-diene-1-carboxylate. Reaction R08166. No gene is listed for this step.
4) (1R,6R)-6-Hydroxy-2-succinylcyclohexa-2,4-diene-1-carboxylate <=> 2-Succinylbenzoate. 2-Succinylbenzoate + H2O <=> (1R,6R)-6-Hydroxy-2-succinylcyclohexa-2,4-diene-1-carboxylate (R04031, EC 4.2.1.113). Catalysed by o-succinylbenzoate synthase: KPL76_02680.
5) 2-Succinylbenzoate <=> 2-Succinylbenzoyl-CoA. ATP + 2-Succinylbenzoate + CoA <=> AMP + Diphosphate + 2-Succinylbenzoyl-CoA (R04030, EC 6.2.1.26). Catalysed by o-succinylbenzoate---CoA ligase: KPL76_02670.
6) 2-Succinylbenzoyl-CoA <=> 1,4-Dihydroxy-2-naphthoyl-CoA. 2-Succinylbenzoyl-CoA <=> 1,4-Dihydroxy-2-naphthoyl-CoA + H2O (R07263, EC 4.1.3.36). Catalysed by naphthoate synthase: KPL76_02675.
7) 1,4-Dihydroxy-2-naphthoyl-CoA <=> 1,4-Dihydroxy-2-naphthoate. Reaction R07262. No gene is listed for this step.
8) 1,4-Dihydroxy-2-naphthoate + all-trans-Polyprenyl diphosphate <=> Demethylmenaquinol. all-trans-Polyprenyl diphosphate + 1,4-Dihydroxy-2-naphthoate <=> Demethylmenaquinol + Diphosphate + CO2 (R10757, EC 2.5.1.74). Catalysed by 1,4-dihydroxy-2-naphthoate polyprenyltransferase: KPL76_02665.
9) Demethylmenaquinol <=> Menaquinol. Demethylmenaquinol + S-Adenosyl-L-methionine <=> Menaquinol + S-Adenosyl-L-homocysteine (R09736, EC 2.1.1.163). Catalysed by demethylmenaquinone methyltransferase / 2-methoxy-6-polyprenyl-1,4-benzoquinol methylase: ubiE (KPL76_02640).

## Shikimate pathway, phosphoenolpyruvate + erythrose-4P => chorismate (module M00022, partly present)
1) Phosphoenolpyruvate + D-Erythrose 4-phosphate <=> 2-Dehydro-3-deoxy-D-arabino-heptonate 7-phosphate. Phosphoenolpyruvate + D-Erythrose 4-phosphate + H2O <=> 2-Dehydro-3-deoxy-D-arabino-heptonate 7-phosphate + Orthophosphate (R01826, EC 2.5.1.54). Catalysed by 3-deoxy-7-phosphoheptulonate synthase: KPL76_10455.
2) 2-Dehydro-3-deoxy-D-arabino-heptonate 7-phosphate <=> 3-Dehydroquinate. 2-Dehydro-3-deoxy-D-arabino-heptonate 7-phosphate <=> 3-Dehydroquinate + Orthophosphate (R03083, EC 4.2.3.4). Catalysed by 3-dehydroquinate synthase: aroB (KPL76_11505).
3) 3-Dehydroquinate <=> 3-Dehydroshikimate. 3-Dehydroquinate <=> 3-Dehydroshikimate + H2O (R03084, EC 4.2.1.10). Catalysed by 3-dehydroquinate dehydratase II: aroQ (KPL76_02495).
4) 3-Dehydroshikimate <=> Shikimate. Reaction R02413. No gene is listed for this step.
5) Shikimate <=> Shikimate 3-phosphate. ATP + Shikimate <=> ADP + Shikimate 3-phosphate (R02412, EC 2.7.1.71). Catalysed by shikimate kinase: KPL76_11510.
6) Shikimate 3-phosphate <=> 5-O-(1-Carboxyvinyl)-3-phosphoshikimate. Phosphoenolpyruvate + Shikimate 3-phosphate <=> Orthophosphate + 5-O-(1-Carboxyvinyl)-3-phosphoshikimate (R03460, EC 2.5.1.19). Catalysed by 3-phosphoshikimate 1-carboxyvinyltransferase: aroA (KPL76_13095).
7) 5-O-(1-Carboxyvinyl)-3-phosphoshikimate <=> Chorismate. 5-O-(1-Carboxyvinyl)-3-phosphoshikimate <=> Chorismate + Orthophosphate (R01714, EC 4.2.3.5). Catalysed by chorismate synthase: aroC (KPL76_11515).

## Tryptophan biosynthesis, chorismate => tryptophan (module M00023, partly present)
1) Chorismate <=> Anthranilate. Chorismate + Ammonia <=> Anthranilate + Pyruvate + H2O (R00985, EC 4.1.3.27). Catalysed by anthranilate synthase component I: KPL76_11395. Alternatively: Chorismate + L-Glutamine <=> Anthranilate + Pyruvate + L-Glutamate (R00986, EC 4.1.3.27). Catalysed by anthranilate synthase component I: KPL76_11395.
2) Anthranilate <=> N-(5-Phospho-D-ribosyl)anthranilate. N-(5-Phospho-D-ribosyl)anthranilate + Diphosphate <=> Anthranilate + 5-Phospho-alpha-D-ribose 1-diphosphate (R01073, EC 2.4.2.18). Catalysed by anthranilate phosphoribosyltransferase: trpD (KPL76_10655).
3) N-(5-Phospho-D-ribosyl)anthranilate <=> 1-(2-Carboxyphenylamino)-1-deoxy-D-ribulose 5-phosphate (R03509, EC 5.3.1.24). Catalysed by phosphoribosyl isomerase A: priA.
4) 1-(2-Carboxyphenylamino)-1-deoxy-D-ribulose 5-phosphate <=> Indoleglycerol phosphate. 1-(2-Carboxyphenylamino)-1-deoxy-D-ribulose 5-phosphate <=> Indoleglycerol phosphate + CO2 + H2O (R03508, EC 4.1.1.48). Catalysed by indole-3-glycerol phosphate synthase: trpC (KPL76_11380).
5) Indoleglycerol phosphate <=> L-Tryptophan. L-Serine + Indoleglycerol phosphate <=> L-Tryptophan + D-Glyceraldehyde 3-phosphate + H2O (R02722, EC 4.2.1.20). Catalysed by tryptophan synthase alpha chain: trpA (KPL76_11370); tryptophan synthase beta chain: trpB (KPL76_11375).

## Glyoxylate cycle (module M00012, partly present)
1) Acetyl-CoA + Oxaloacetate <=> Citrate. Citrate + CoA <=> Acetyl-CoA + H2O + Oxaloacetate (R00351, EC 2.3.3.1, 2.3.3.5). Catalysed by citrate synthase: KPL76_13545; 2-methylcitrate synthase: KPL76_03330.
2) Citrate <=> cis-Aconitate. Citrate <=> cis-Aconitate + H2O (R01325, EC 4.2.1.3). Catalysed by aconitate hydratase A / 2-methylisocitrate dehydratase: acnA (KPL76_11855).
3) cis-Aconitate <=> Isocitrate. Isocitrate <=> cis-Aconitate + H2O (R01900, EC 4.2.1.3). Catalysed by aconitate hydratase A / 2-methylisocitrate dehydratase: acnA.
4) Isocitrate <=> Glyoxylate. Isocitrate <=> Succinate + Glyoxylate (R00479, EC 4.1.3.1). Catalysed by isocitrate/methylisocitrate lyase: KPL76_13695.
5) Acetyl-CoA + Glyoxylate <=> (S)-Malate. (S)-Malate + CoA <=> Acetyl-CoA + H2O + Glyoxylate (R00472, EC 2.3.3.9). Catalysed by malate synthase: KPL76_04905.
6) (S)-Malate <=> Oxaloacetate. Reaction R00342. No gene is listed for this step.

## Pantothenate biosynthesis, valine/L-aspartate => pantothenate (module M00119, partly present)
1) L-Valine <=> 3-Methyl-2-oxobutanoic acid. Reaction R01214 (KPL76_07050), as in step 5 of module M00019.
2) 3-Methyl-2-oxobutanoic acid <=> 2-Dehydropantoate. 5,10-Methylenetetrahydrofolate + 3-Methyl-2-oxobutanoic acid + H2O <=> Tetrahydrofolate + 2-Dehydropantoate (R01226, EC 2.1.2.11). Catalysed by 3-methyl-2-oxobutanoate hydroxymethyltransferase: panB (KPL76_12005).
3) 2-Dehydropantoate <=> (R)-Pantoate. (R)-Pantoate + NADP+ <=> 2-Dehydropantoate + NADPH + H+ (R02472, EC 1.1.1.169). Catalysed by 2-dehydropantoate 2-reductase: KPL76_03870, KPL76_05550, KPL76_12505.
4) New starting compound: L-Aspartate <=> beta-Alanine. L-Aspartate <=> beta-Alanine + CO2 (R00489, EC 4.1.1.15). Catalysed by glutamate decarboxylase: KPL76_02135, KPL76_03570.
5) (R)-Pantoate + beta-Alanine <=> Pantothenate. ATP + (R)-Pantoate + beta-Alanine <=> AMP + Diphosphate + Pantothenate (R02473, EC 6.3.2.1). Catalysed by pantoate--beta-alanine ligase: panC (KPL76_01805).

## Trehalose biosynthesis, D-glucose-1P => trehalose (module M00565, partly present)
1) D-Glucose 1-phosphate <=> ADP-glucose. ATP + D-Glucose 1-phosphate <=> Diphosphate + ADP-glucose (R00948, EC 2.7.7.27). Catalysed by glucose-1-phosphate adenylyltransferase: KPL76_11040.
2) ADP-glucose <=> Amylose. Reaction R02421. No gene is listed for this step.
3) Amylose <=> Starch (R02110, EC 2.4.1.18). Catalysed by 1,4-alpha-glucan branching enzyme: glgB (KPL76_08650).
4) Starch <=> Maltodextrin. Starch + n H2O <=> (n+1) Maltodextrin (R11261, EC 3.2.1.68). Catalysed by isoamylase: glgX (KPL76_08840), glgX (KPL76_10700).
5) Maltodextrin <=> 1-alpha-D-[(1->4)-alpha-D-Glucosyl](n-1)-alpha-D-glucopyranoside (R01824, EC 5.4.99.15). Catalysed by (1->4)-alpha-D-glucan 1-alpha-D-glucosylmutase: treY (KPL76_08835).
6) 1-alpha-D-[(1->4)-alpha-D-Glucosyl](n-1)-alpha-D-glucopyranoside <=> alpha,alpha-Trehalose. 1-alpha-D-[(1->4)-alpha-D-Glucosyl](n-1)-alpha-D-glucopyranoside + H2O <=> alpha,alpha-Trehalose + Maltodextrin (R11256, EC 3.2.1.141). Catalysed by maltooligosyltrehalose trehalohydrolase: treZ (KPL76_08830).

## Phenylalanine biosynthesis, chorismate => phenylpyruvate => phenylalanine (module M00024, partly present)
1) Chorismate <=> Prephenate (R01715, EC 5.4.99.5). Catalysed by chorismate mutase: KPL76_05330.
2) Prephenate <=> Phenylpyruvate. Prephenate <=> Phenylpyruvate + H2O + CO2 (R01373, EC 4.2.1.51). Catalysed by prephenate dehydratase: pheA (KPL76_04010).
3) Phenylpyruvate <=> L-Phenylalanine. L-Phenylalanine + 2-Oxoglutarate <=> Phenylpyruvate + L-Glutamate (R00694, EC 2.6.1.1, 2.6.1.9). Catalysed by aspartate aminotransferase: KPL76_02440; histidinol-phosphate aminotransferase: KPL76_04445, KPL76_09810.

## Further reactions
* OPC8-CoA <=> trans-2-Enoyl-OPC8-CoA. OPC8-CoA + FAD <=> trans-2-Enoyl-OPC8-CoA + FADH2 (R07888, EC 1.3.3.6). Catalysed by acyl-CoA oxidase: KPL76_02285.
* 3-Oxo-OPC8-CoA <=> OPC6-CoA. OPC6-CoA + Acetyl-CoA <=> CoA + 3-Oxo-OPC8-CoA (R07891, EC 2.3.1.16). Catalysed by acetyl-CoA acyltransferase: KPL76_03625, KPL76_11840.
* OPC6-CoA <=> trans-2-Enoyl-OPC6-CoA. OPC6-CoA + FAD <=> trans-2-Enoyl-OPC6-CoA + FADH2 (R07892, EC 1.3.3.6). Catalysed by acyl-CoA oxidase: KPL76_02285.
* 3-Oxo-OPC6-CoA <=> OPC4-CoA. OPC4-CoA + Acetyl-CoA <=> CoA + 3-Oxo-OPC6-CoA (R07895, EC 2.3.1.16). Catalysed by acetyl-CoA acyltransferase: KPL76_03625, KPL76_11840.
* OPC4-CoA <=> trans-2-Enoyl-OPC4-CoA. OPC4-CoA + FAD <=> trans-2-Enoyl-OPC4-CoA + FADH2 (R07896, EC 1.3.3.6). Catalysed by acyl-CoA oxidase: KPL76_02285.
* 3-Oxo-OPC4-CoA <=> (+)-7-Isojasmonic acid CoA. (+)-7-Isojasmonic acid CoA + Acetyl-CoA <=> CoA + 3-Oxo-OPC4-CoA (R07899, EC 2.3.1.16). Catalysed by acetyl-CoA acyltransferase: KPL76_03625, KPL76_11840.
* Acetyl-CoA <=> Acetoacetyl-CoA. 2 Acetyl-CoA <=> CoA + Acetoacetyl-CoA (R00238, EC 2.3.1.16, 2.3.1.9). Catalysed by acetyl-CoA C-acetyltransferase: KPL76_01435, KPL76_14515; acetyl-CoA acyltransferase: KPL76_03625, KPL76_11840.
* 2-Phosphoglycolate <=> Glycolate. 2-Phosphoglycolate + H2O <=> Glycolate + Orthophosphate (R01334, EC 3.1.3.18). Catalysed by phosphoglycolate phosphatase: KPL76_04735.
* Glycolate + Oxygen <=> Glyoxylate + Hydrogen peroxide (R00475, EC 1.1.3.15). Catalysed by glycolate dehydrogenase FAD-linked subunit: KPL76_12340.
* Hydrogen peroxide <=> Oxygen. 2 Hydrogen peroxide <=> Oxygen + 2 H2O (R00009, EC 1.11.1.6). Catalysed by catalase: KPL76_05360.
* Glyoxylate + L-Glutamate <=> 2-Oxoglutarate + Glycine. Glycine + 2-Oxoglutarate <=> Glyoxylate + L-Glutamate (R00372, EC 2.6.1.-). Catalysed by 2-aminoadipate transaminase: KPL76_04555.
* Glycine <=> L-Serine. 5,10-Methylenetetrahydrofolate + Glycine + H2O <=> Tetrahydrofolate + L-Serine (R00945, EC 2.1.2.1). Catalysed by glycine hydroxymethyltransferase: KPL76_00520.
* Glycine <=> Ammonia. Glycine + Tetrahydrofolate + NAD+ <=> 5,10-Methylenetetrahydrofolate + Ammonia + CO2 + NADH + H+ (R01221, EC 1.4.1.27). Catalysed by glycine cleavage system P protein (glycine dehydrogenase): gcvP (KPL76_13625); dihydrolipoyl dehydrogenase: lpdA (KPL76_11950), lpdA (KPL76_13940); glycine cleavage system T protein (aminomethyltransferase): gcvT (KPL76_13635); glycine cleavage system H protein: gcvH (KPL76_13630).
* 2-Methoxy-6-all-trans-polyprenyl-1,4-benzoquinol <=> 5-Methoxy-2-methyl-3-(all-trans-polyprenyl)benzene-1,4-diol. S-Adenosyl-L-methionine + 2-Methoxy-6-all-trans-polyprenyl-1,4-benzoquinol <=> S-Adenosyl-L-homocysteine + 5-Methoxy-2-methyl-3-(all-trans-polyprenyl)benzene-1,4-diol (R09737, EC 2.1.1.201). Catalysed by demethylmenaquinone methyltransferase / 2-methoxy-6-polyprenyl-1,4-benzoquinol methylase: ubiE.
* D-Fructose 6-phosphate <=> D-Mannose 6-phosphate. D-Mannose 6-phosphate <=> D-Fructose 6-phosphate (R00772, EC 5.3.1.8). Catalysed by mannose-6-phosphate isomerase: manA (KPL76_06780).
* D-Mannose 6-phosphate <=> D-Mannose 1-phosphate (R01818, EC 5.4.2.8). Catalysed by phosphomannomutase: KPL76_06540.
* D-Mannose 1-phosphate <=> GDP-mannose. GTP + D-Mannose 1-phosphate <=> Diphosphate + GDP-mannose (R00885, EC 2.7.7.13). Catalysed by mannose-1-phosphate guanylyltransferase: KPL76_06475.
* Anthraniloyl-CoA <=> 2-Methylquinolin-4-ol. Anthraniloyl-CoA + 2 Malonyl-CoA <=> 2-Methylquinolin-4-ol + 3 CO2 + 3 CoA (R12049, EC 2.3.1.-). Catalysed by acyl carrier protein: KPL76_12130.
* Indoleglycerol phosphate <=> Indole. Indoleglycerol phosphate <=> Indole + D-Glyceraldehyde 3-phosphate (R02340, EC 4.2.1.20). Catalysed by tryptophan synthase alpha chain: trpA; tryptophan synthase beta chain: trpB.
* L-Methionine <=> S-Adenosyl-L-methionine. Orthophosphate + Diphosphate + S-Adenosyl-L-methionine <=> ATP + L-Methionine + H2O (R00177, EC 2.5.1.6). Catalysed by S-adenosylmethionine synthetase: metK (KPL76_11440).
* L-Serine <=> O-Acetyl-L-serine. L-Serine + Acetyl-CoA <=> O-Acetyl-L-serine + CoA (R00586, EC 2.3.1.30). Catalysed by serine O-acetyltransferase: cysE (KPL76_13115).
* L-Arogenate <=> L-Phenylalanine. L-Arogenate <=> L-Phenylalanine + H2O + CO2 (R00691, EC 4.2.1.51). Catalysed by prephenate dehydratase: pheA.
* trans,trans-Farnesyl diphosphate <=> di-trans,poly-cis-Undecaprenyl diphosphate. trans,trans-Farnesyl diphosphate + 8 Isopentenyl diphosphate <=> di-trans,poly-cis-Undecaprenyl diphosphate + 8 Diphosphate (R06447, EC 2.5.1.31). Catalysed by undecaprenyl diphosphate synthase: KPL76_12225.
* Acyl-carrier protein + Malonyl-CoA <=> Malonyl-[acyl-carrier protein]. Malonyl-CoA + Acyl-carrier protein <=> CoA + Malonyl-[acyl-carrier protein] (R01626, EC 2.3.1.39). Catalysed by [acyl-carrier-protein] S-malonyltransferase: KPL76_12120.
* Acetyl-CoA <=> Malonyl-CoA. ATP + Acetyl-CoA + HCO3- <=> ADP + Orthophosphate + Malonyl-CoA (R00742, EC 6.4.1.2). Catalysed by acetyl-CoA/propionyl-CoA/long-chain acyl-CoA carboxylase, biotin carboxylase, biotin carboxyl carrier protein: KPL76_06565.
* Acetaldehyde <=> Acetate. Acetaldehyde + NAD+ + H2O <=> Acetate + NADH + H+ (R00710, EC 1.2.1.3). Catalysed by aldehyde dehydrogenase (NAD+): KPL76_03440, KPL76_07740, KPL76_12355.
* Acetate <=> Acetyl-CoA. ATP + Acetate + CoA <=> AMP + Diphosphate + Acetyl-CoA (R00235, EC 6.2.1.1). Catalysed by acetyl-CoA synthetase: acs (KPL76_01140), KPL76_01495, acs (KPL76_05120), acs (KPL76_06035).
* Propanoyl-CoA + Acetyl-CoA <=> 2-Methylacetoacetyl-CoA. Propanoyl-CoA + Acetyl-CoA <=> CoA + 2-Methylacetoacetyl-CoA (R00927, EC 2.3.1.16). Catalysed by acetyl-CoA acyltransferase: KPL76_03625, KPL76_11840.
* cis-beta-D-Glucosyl-2-hydroxycinnamate <=> cis-2-Hydroxycinnamate. cis-beta-D-Glucosyl-2-hydroxycinnamate + H2O <=> cis-2-Hydroxycinnamate + D-Glucose (R04998, EC 3.2.1.21). Catalysed by beta-glucosidase: KPL76_01340, KPL76_06955, KPL76_13860.
* Acetaldehyde <=> Acetate. Acetaldehyde + NADP+ + H2O <=> Acetate + NADPH + H+ (R00711, EC 1.2.1.-). Catalysed by aldehyde dehydrogenase: KPL76_10280.
* Malonyl-CoA <=> Dodecanoyl-[acyl-carrier protein]. Malonyl-CoA + Acetyl-CoA <=> Dodecanoyl-[acyl-carrier protein] (R11671). Catalysed by 3-oxoacyl-[acyl-carrier protein] reductase: fabG (KPL76_11050); [acyl-carrier-protein] S-malonyltransferase: KPL76_12120.
* L-Aspartate <=> Oxaloacetate. L-Aspartate + 2-Oxoglutarate <=> Oxaloacetate + L-Glutamate (R00355, EC 2.6.1.1). Catalysed by aspartate aminotransferase: KPL76_02440.
* Phosphoenolpyruvate + Glycerone <=> Pyruvate + Glycerone phosphate (R01012, EC 2.7.1.121). Catalysed by phosphoenolpyruvate---glycerone phosphotransferase subunit DhaK: dhaK (KPL76_10660).
* Pyruvate <=> Phosphoenolpyruvate. ATP + Pyruvate + H2O <=> AMP + Phosphoenolpyruvate + Orthophosphate (R00199, EC 2.7.9.2). Catalysed by pyruvate, water dikinase: KPL76_03410, KPL76_03415.
* Pyruvate <=> Phosphoenolpyruvate. ATP + Pyruvate <=> ADP + Phosphoenolpyruvate (R00200, EC 2.7.1.40). Catalysed by pyruvate kinase: pyk (KPL76_11350).
